Achromobacter xylosoxidans HH1101_G1394 (cristalzucsd/Achromobacter_xylosoxidans): Nitrogen metabolism
Organism: Achromobacter xylosoxidans
16 reactions and 17 genes.
The model file names no subsystems; reactions are grouped by the subsystem or pathway that their identifiers have in BiGG, VMH, KEGG or MetaCyc, so a group may be only a fragment of its pathway.

reaction | equation | compartment | EC | gene rule | PMID
Allantoinase | H2O + Allantoin -> H+ + Allantoate | cytoplasm | 3.5.2.5 | fig|222.470.peg.2662 | -
Allantoate amidinohydrolase | 2 H+ + H2O + Allantoate -> Ammonium + S-ureidoglycine + CO2 | cytoplasm | - | fig|222.470.peg.4028 | -
Ureidoglycine aminohydrolase | H2O + S-ureidoglycine -> Ammonium + (-)-Ureidoglycolate | cytoplasm | - | - | -
Ureidoglycolate hydrolase | 2 H+ + H2O + (-)-Ureidoglycolate -> Glyoxylate + 2 Ammonium + CO2 | cytoplasm | 3.5.3.19, 3.5.1.116 | - | -
Cyanate aminohydrolase | 3 H+ + Cyanate + Bicarbonate -> Ammonium + 2 CO2 | cytoplasm | 4.2.1.104 | fig|222.470.peg.4962 | -
Carbamate kinase | Ammonium + ATP + CO2 <-> 2 H+ + ADP + Carbamoyl phosphate | cytoplasm | 2.7.2.2 | fig|222.470.peg.4726 | -
Nitric oxide dioxygenase | 2 O2 + 2 Nitric oxide + Nicotinamide adenine dinucleotide phosphate - reduced -> H+ + Nicotinamide adenine dinucleotide phosphate + 2 Nitrate | cytoplasm | 1.14.12.17 | fig|222.470.peg.5267 | -
Nitrate reductase (NADH) | H+ + Nicotinamide adenine dinucleotide - reduced + Nitrate <-> Nicotinamide adenine dinucleotide + H2O + Nitrite | cytoplasm | 1.7.1.2 | fig|222.470.peg.3001 and fig|222.470.peg.3000 | -
Nitrate reductase (NADH) | 5 H+ + 3 Nicotinamide adenine dinucleotide phosphate - reduced + Nitrite <-> Ammonium + 3 Nicotinamide adenine dinucleotide phosphate + 2 H2O | cytoplasm | 1.7.1.4 | fig|222.470.peg.3003 and fig|222.470.peg.3002 | -
Nitric oxide dioxygenase | 2 O2 + 2 Nitric oxide + Nicotinamide adenine dinucleotide - reduced -> H+ + Nicotinamide adenine dinucleotide + 2 Nitrate | cytoplasm | 1.14.12.17 | fig|222.470.peg.5267 | -
Phenethylamine oxidase | Phenethylamine + H2O + O2 -> Ammonium + Phenylacetaldehyde + Hydrogen peroxide | periplasm | 1.4.3.4, 1.4.3.22, 1.4.3.21, 1.4.3.6 | - | -
Oxamate transcarbamoylase | Phosphate + Oxalureate -> Oxamate + Carbamoyl phosphate | cytoplasm | 2.1.3.5 | fig|222.470.peg.216 | -
Formamidase | H2O + Formamide -> Ammonium + Formate | cytoplasm | 3.5.1.49 | fig|222.470.peg.5072 | -
Urea carboxylase | Urea + ATP + Bicarbonate <-> H+ + ADP + Phosphate + Allophanate | cytoplasm | 6.3.4.6 | fig|222.470.peg.3155 | -
Allophanate hydrolase | 3 H+ + H2O + Allophanate <-> 2 Ammonium + 2 CO2 | cytoplasm | 3.5.1.54 | ((fig|222.470.peg.1573 or fig|222.470.peg.1838) and (fig|222.470.peg.1837 or fig|222.470.peg.1574)) or fig|222.470.peg.3154 | -
Nitrate reductase (Ubiquinol-8) | H2O [periplasm] + Nitrite [periplasm] + Ubiquinone-8 [cytoplasm] <-> Ubiquinol-8 [cytoplasm] + Nitrate [periplasm] | several | - | - | -